One subsystem of Path2Models BMID000000142531, a genome-scale metabolic model of Alteromonas macleodii (strain English Channel 673): 23 reactions and 29 genes.
The model assigns no subsystems; reactions are grouped by the KEGG pathway of their KEGG reaction, so a group may be only a fragment of its pathway. Arrows are two-way because the pipeline did not curate directions.

1. D-fructose-1,6-bisphosphate D-glyceraldehyde-3-phosphate-lyase (glycerone-phosphate-forming), EC 4.1.2.13
   D-fructofuranose 1,6-bisphosphate(4-) <=> D-glyceraldehyde 3-phosphate + glycerone phosphate  (intracellular)
   Genes: AMEC673_03830

2. ATP:D-fructose-6-phosphate 1-phosphotransferase, EC 2.7.1.11
   H(+) + D-fructofuranose 1,6-bisphosphate(4-) + ADP <=> ATP + beta-D-fructofuranose 6-phosphate(2-)  (intracellular)
   Genes: AMEC673_09645 or AMEC673_00845

3. D-Fructose-1,6-bisphosphate 1-phosphohydrolase, EC 3.1.3.11
   H2O + D-fructofuranose 1,6-bisphosphate(4-) <=> beta-D-fructofuranose 6-phosphate(2-) + phosphate  (intracellular)
   Genes: AMEC673_00845 or AMEC673_09645

4. (S)-malate:NAD+ oxidoreductase, EC 1.1.1.299, 1.1.1.37, 1.1.1.38
   H(+) + NADH(2-) + oxaloacetate <=> NAD(+) + (S)-malate  (intracellular)
   Genes: AMEC673_16555

5. 3-Phospho-D-glycerate:NAD+ 2-oxidoreductase, EC 1.1.1.95
   H(+) + NADH(2-) + 3-phospho-hydroxypyruvate <=> 3-phospho-D-glycerate + NAD(+)  (intracellular)
   Genes: AMEC673_14285

6. 2-Phospho-D-glycerate 2,3-phosphomutase, EC 5.4.2.1, 5.4.2.4
   3-phospho-D-glycerate <=> 2-phospho-D-glycerate  (intracellular)
   Genes: AMEC673_01435

7. 2-phospho-D-glycerate hydro-lyase (phosphoenolpyruvate-forming), EC 4.2.1.11
   H2O + phosphoenolpyruvate <=> 2-phospho-D-glycerate  (intracellular)
   Genes: AMEC673_04310

8. S-(hydroxymethyl)glutathione dehydrogenase, EC 1.-.-.-, 1.1.1.284
   H(+) + NADH(2-) + S-formylglutathionate(1-) <=> S-(hydroxymethyl)glutathione(1-) + NAD(+)  (intracellular)
   Genes: AMEC673_14830

9. methanol:NAD+ oxidoreductase, EC 1.1.1.244
   H(+) + NADH(2-) + formaldehyde <=> methanol + NAD(+)  (intracellular)
   Genes: AMEC673_01825 or AMEC673_11775 or AMEC673_15990 or AMEC673_16745

10. Methanol:oxygen oxidereductase, EC 1.1.3.13
   hydrogen peroxide + formaldehyde <=> methanol + dioxygen  (intracellular)
   Genes: AMEC673_01825 or AMEC673_11775 or AMEC673_15990 or AMEC673_16745

11. methanol:ferricytochrome-c oxidoreductase, EC 1.1.2.7
   2 H(+) + 2 ferrocytochrome c + formaldehyde <=> methanol + 2 ferricytochrome c  (intracellular)
   Genes: AMEC673_01825 or AMEC673_11775 or AMEC673_15990 or AMEC673_16745

12. 3-Phosphoserine:2-oxoglutarate aminotransferase, EC 2.6.1.52
   2-oxoglutarate + O-phospho-L-serine <=> 3-phospho-hydroxypyruvate + L-glutamate  (intracellular)
   Genes: AMEC673_10425

13. O-phospho-L-serine phosphohydrolase, EC 3.1.3.2, 3.1.3.26, 3.1.3.3, 3.1.3.8
   H2O + O-phospho-L-serine <=> L-serine + phosphate  (intracellular)
   Genes: AMEC673_12785

14. L-Serine:glyoxylate aminotransferase, EC 2.6.1.45
   L-serine + glyoxylate <=> glycine + 3-hydroxypyruvate  (intracellular)
   Genes: AMEC673_09810 or AMEC673_02300 or AMEC673_12755

15. 5,10-Methylenetetrahydrofolate:glycine hydroxymethyltransferase, EC 2.1.2.1
   (6R)-5,10-methylenetetrahydrofolate + H2O + glycine <=> L-serine + (6S)-5,6,7,8-tetrahydrofolate  (intracellular)
   Genes: AMEC673_02300 or AMEC673_12755 or AMEC673_14165

16. 5,10-methylenetetrahydromethanopterin:glycine hydroxymethyltransferase, EC 2.1.2.-, 2.1.2.1
   H2O + glycine + 5,10-methylenetetrahydromethanopterin(3-) <=> L-serine + 5,6,7,8-tetrahydromethanopterin(3-)  (intracellular)
   Genes: AMEC673_02300 or AMEC673_12755

17. acetyl-CoA:phosphate acetyltransferase, EC 2.3.1.8
   CoA + acetyl phosphate(2-) <=> acetyl-CoA(4-) + phosphate  (intracellular)
   Genes: AMEC673_06775

18. Acetate:CoA ligase (AMP-forming), EC 6.2.1.1
   diphosphate(3-) + AMP + acetyl-CoA(4-) <=> CoA + acetate + ATP  (intracellular)
   Genes: AMEC673_16675

19. ATP:acetate phosphotransferase, EC 2.7.2.1, 2.7.2.15
   acetyl phosphate(2-) + ADP <=> acetate + ATP  (intracellular)
   Genes: AMEC673_06770

20. pyruvate:ferredoxin 2-oxidoreductase (CoA-acetylating), EC 1.2.7.-, 1.2.7.1
   H(+) + CO(2) + reduced ferredoxin + acetyl-CoA(4-) <=> CoA + oxidized ferredoxin + pyruvate  (intracellular)
   Genes: AMEC673_14340 or AMEC673_14345 or AMEC673_14350

21. ATP:pyruvate,water phosphotransferase, EC 2.7.9.2
   H2O + pyruvate + ATP <=> 2 H(+) + AMP + phosphoenolpyruvate + phosphate  (intracellular)
   Genes: AMEC673_08505 or AMEC673_11555

22. phosphate:oxaloacetate carboxy-lyase (adding phosphate;phosphoenolpyruvate-forming), EC 4.1.1.31
   H(+) + oxaloacetate + phosphate <=> CO(2) + H2O + phosphoenolpyruvate  (intracellular)
   Genes: AMEC673_16550 or AMEC673_18915

23. S-Formylglutathione hydrolase, EC 3.1.2.12
   H2O + S-formylglutathionate(1-) <=> H(+) + formate + glutathione  (intracellular)
   Genes: AMEC673_16190

Subsystem: Methane metabolism